iOpol_ita (iAMB-RWTH-Aachen/Opol-GSMM): Oxidative Phosphorylation
Organism: an organism or community that the file does not name
12 reactions and 82 genes.
The model file names no subsystems; reactions are grouped by the subsystem or pathway that their identifiers have in BiGG, VMH, KEGG or MetaCyc, so a group may be only a fragment of its pathway.

- 5 H+ [mitochondrion] + NADH [mitochondrion] + Ubiquinone-6 [mitochondrion] -> NAD+ [mitochondrion] + Ubiquinol-6 [mitochondrion] + 4 H+ [mitochondrial intermembrane space]. NADH dehydrogenase, mitochondrial (EC 1.6.5.3), encoded by OGAPODRAFT_16417 and OGAPODRAFT_23179 and OGAPODRAFT_24356 and OGAPODRAFT_91895 and OGAPODRAFT_6624 and OGAPODRAFT_15277 and OGAPODRAFT_95905 and OGAPODRAFT_77844 and OGAPODRAFT_97752 and OGAPODRAFT_15223 and OGAPODRAFT_16189 and OGAPODRAFT_93707 and OGAPODRAFT_77703 and OGAPODRAFT_16110 and OGAPODRAFT_6084 and OGAPODRAFT_93381 and OGAPODRAFT_16302 and OGAPODRAFT_16084 and OGAPODRAFT_93248 and OGAPODRAFT_92513 and OGAPODRAFT_8819 and OGAPODRAFT_77330 and OGAPODRAFT_78092. NOTES: PAS_chr2-1_0456 and PAS_chr3_0808 and PAS_chr4_0120 and PAS_chr2-2_0366 and PAS_chr2-2_0235 and PAS_chr3_0585 and PAS_chr3_0619 and PAS_chr2-2_0462 and PAS_chr2-1_0359 and PAS_chr1-4_0575 and PAS_chr1-4_0371 and PAS_chr4_0535 and PAS_chr4_0355 and PAS_chr3_1188 and PAS_chr4_0142 and PAS_chr1-4_0039 and PAS_chr1-3_0210 and PAS_chr2-2_0169 and PAS_chr2-2_0035 and PAS_chr1-1_0172 and PAS_chr4_0960 and PAS_chr1-3_0117 and PAS_chr1-1_0124 and PAS_chr1-4_0274 and PAS_chr4_0245 and PAS_chr3_0104 and PAS_chr3_0907 and PAS_chr3_0911 and PAS_chr4_0283 and PAS_chr3_1199
- 3 H+ [cytosol] + ADP [Golgi apparatus] + Phosphate [Golgi apparatus] -> 2 H+ [Golgi apparatus] + ATP [Golgi apparatus] + H2O [Golgi apparatus]. ATP synthase, Golgi Apparatus (EC 3.6.3.14), encoded by OGAPODRAFT_16736 and OGAPODRAFT_16472 and OGAPODRAFT_15060 and OGAPODRAFT_15795 and OGAPODRAFT_15185 and OGAPODRAFT_15287 and OGAPODRAFT_15710 and OGAPODRAFT_83418 and OGAPODRAFT_98358 and OGAPODRAFT_13298 and OGAPODRAFT_94910. NOTES: PAS_chr3_0704 and PAS_chr4_0990 and PAS_chr1-1_0195 and PAS_chr3_1236 and PAS_chr2-1_0687 and PAS_c131_0021 and PAS_chr3_1040 and PAS_chr1-3_0066 and PAS_chr2-2_0227 and PAS_chr4_0255 and PAS_chr4_0674 and PAS_chr1-1_0309 and PAS_chr2-1_0246
- H+ [cytosol] + Ubiquinone-6 [mitochondrion] + NADH [cytosol] -> Ubiquinol-6 [mitochondrion] + NAD+ [cytosol]. NADH dehydrogenase, cytosolic/mitochondrial (EC 1.6.99.3), encoded by OGAPODRAFT_16749. NOTES: PAS_chr1-4_0299
- H+ + NADH + Ubiquinone-6 -> NAD+ + Ubiquinol-6 in the mitochondrion. NADH dehydrogenase, mitochondrial (EC 1.6.99.3), encoded by OGAPODRAFT_16749 or OGAPODRAFT_17375. NOTES: PAS_chr1-4_0299 or PAS_chr3_1119
- 4 H+ [mitochondrial intermembrane space] + Phosphate [mitochondrion] + ADP [mitochondrion] -> 3 H+ [mitochondrion] + H2O [mitochondrion] + ATP [mitochondrion]. ATP synthase, mitochondrial (EC 3.6.3.14), encoded by OGAPODRAFT_15376 and OGAPODRAFT_15252 and OGAPODRAFT_16932 and OGAPODRAFT_9364 and OGAPODRAFT_15880 and OGAPODRAFT_95423 and OGAPODRAFT_16047 and OGAPODRAFT_15872 and OGAPODRAFT_7070 and OGAPODRAFT_45471 and OGAPODRAFT_94801 and OGAPODRAFT_15295 and OGAPODRAFT_15872. NOTES: PAS_chr3_0576 and PAS_chr3_0460 and PAS_chr1-4_0465 and PAS_chr3_0819 and PAS_chr2-2_0165 and PAS_chr1-1_0315 and PAS_chr1-1_0191 and PAS_chr1-4_0445 and PAS_chr2-1_0751 and PAS_chr3_0059 and PAS_chr4_0892 and PAS_chr2-2_0119 and PAS_chr1-1_0484 and PAS_chr1-4_0445 and PAS_chr2-1_0612
- 3 H+ [cytosol] + Phosphate [vacuole] + ADP [vacuole] -> H2O [vacuole] + 2 H+ [vacuole] + ATP [vacuole]. ATP synthase, vacuole (EC 3.6.3.14), encoded by OGAPODRAFT_16753 and OGAPODRAFT_16736 and OGAPODRAFT_16472 and OGAPODRAFT_15060 and OGAPODRAFT_15185 and OGAPODRAFT_15795 and OGAPODRAFT_15287 and OGAPODRAFT_83418 and OGAPODRAFT_13298 and OGAPODRAFT_98358 and OGAPODRAFT_94910 and OGAPODRAFT_15710. NOTES: PAS_chr3_1093 and PAS_chr3_0704 and PAS_chr4_0990 and PAS_chr1-1_0195 and PAS_chr3_1236 and PAS_c131_0021 and PAS_chr2-1_0687 and PAS_chr3_1040 and PAS_chr2-2_0227 and PAS_chr4_0255 and PAS_chr1-1_0309 and PAS_chr4_0674 and PAS_chr2-1_0246 and PAS_chr1-3_0066
- H2O + Diphosphate -> H+ + 2 Phosphate in the mitochondrion. inorganic diphosphatase (EC 3.6.1.1), encoded by OGAPODRAFT_16531. NOTES: PAS_chr1-3_0070
- Ubiquinone-6 + FADH2 -> Ubiquinol-6 + FAD in the mitochondrion. succinate dehydrogenase (ubiquinone-6), mitochondrial (EC 1.3.5.1), encoded by OGAPODRAFT_99253 and OGAPODRAFT_102895 and OGAPODRAFT_15471 and OGAPODRAFT_15785 and OGAPODRAFT_7791. NOTES: PAS_chr3_1111 and PAS_chr2-2_0283 and PAS_chr4_0733 and PAS_chr1-4_0487 and PAS_chr3_0424
- H+ + NADPH + Oxidized thioredoxin -> NADP + Reduced thioredoxin in the cytosol. thioredoxin reductase (NADPH) (EC 1.8.1.9), encoded by OGAPODRAFT_9853 or OGAPODRAFT_15714. NOTES: PAS_chr2-2_0480 or PAS_chr4_0284
- 2 H+ [mitochondrion] + Ubiquinol-6 [mitochondrion] + 2 Ferricytochrome c [mitochondrion] -> Ubiquinone-6 [mitochondrion] + 4 H+ [mitochondrial intermembrane space] + 2 Ferrocytochrome C [mitochondrion]. ubiquinol-6 cytochrome c reductase (EC 1.10.2.2), encoded by OGAPODRAFT_9185 and OGAPODRAFT_8192 and OGAPODRAFT_97108 and OGAPODRAFT_16280 and OGAPODRAFT_17358 and OGAPODRAFT_94211 and OGAPODRAFT_15283 and OGAPODRAFT_8287 and OGAPODRAFT_8287 and OGAPODRAFT_52470 and OGAPODRAFT_83364. NOTES: PAS_chr4_0520 and PAS_chr3_0997 and PAS_chr2-2_0430 and PAS_chr2-1_0717 and PAS_chr1-1_0217 and PAS_chr1-1_0099 and PAS_chr2-1_0850 and PAS_chr1-1_0322 and PAS_chr1-1_0322 and PAS_chr1-4_0313 and PAS_chr4_0018
- 2 H+ + 2 Ferrocytochrome C + H2O2 -> 2 H2O + 2 Ferricytochrome c in the mitochondrion. Cytochrome c peroxidase, mitochondrial (EC 1.11.1.5), encoded by OGAPODRAFT_16567 or OGAPODRAFT_83364. NOTES: PAS_chr2-2_0127 or PAS_chr2-1_0115 or PAS_chr4_0018
- 8 H+ [mitochondrion] + 4 Ferrocytochrome C [mitochondrion] + Oxygen [mitochondrion] -> 4 H+ [mitochondrial intermembrane space] + 2 H2O [mitochondrion] + 4 Ferricytochrome c [mitochondrion]. cytochrome c oxidase, mitochondrial (EC 1.9.3.1), encoded by OGAPODRAFT_93189 and OGAPODRAFT_15583 and OGAPODRAFT_15040 and OGAPODRAFT_15607 and OGAPODRAFT_25578 and OGAPODRAFT_92540 and OGAPODRAFT_16538 and OGAPODRAFT_93190 and OGAPODRAFT_23094 and OGAPODRAFT_25304 and OGAPODRAFT_8102 and OGAPODRAFT_9007 and OGAPODRAFT_86869 and OGAPODRAFT_13381 and OGAPODRAFT_83364. NOTES: PAS_chr3_0824 and PAS_chr3_0615 and PAS_chr2-1_0363 and PAS_chr4_0422 and PAS_chr2-2_0266 and PAS_chr2-1_0115 and PAS_chr2-1_0226 and PAS_chr2-1_0344 and PAS_chr2-2_0092 and PAS_chr3_0428 and PAS_chr3_0745 and PAS_chr4_0449 and PAS_chr4_0744 and PAS_chr4_0018